modelPP_Inulinase (edkerk/pcSecYeastSpecies): Reactions with no subsystem (part 89 of 128)
Organism: Komagataella phaffii GS115
18092 reactions and 849 genes.

15356. r_PAS_chr1-4_0207_peptide_translation
   658 H2O + 329 ATP + 329 GTP + 4 L-Tyrosyl-tRNA(Tyr) + 13 L-Alanyl-tRNA(Ala) + 9 L-Arginyl-tRNA(Arg) + 4 L-Asparaginyl-tRNA(Asn) + 2 L-Cysteinyl-tRNA(Cys) + 12 L-Glutaminyl-tRNA(Gln) + 8 Glycyl-tRNA(Gly) + L-Histidyl-tRNA(His) + 8 L-Isoleucyl-tRNA(Ile) + 13 L-Leucyl-tRNA(Leu) + 9 L-Lysine-tRNA (Lys) + 6 L-Methionyl-tRNA (Met) + 7 L-Phenylalanyl-tRNA(Phe) + 11 L-Prolyl-tRNA(Pro) + 12 L-Seryl-tRNA(Ser) + 9 L-Threonyl-tRNA(Thr) + L-Tryptophanyl-tRNA(Trp) + 10 L-Valyl-tRNA(Val) + 8 L-Aspartyl-tRNA(Asp) + 17 L-Glutamyl-tRNA(Glu) → 658 H+ + 658 Phosphate + 329 ADP + 329 GDP + 4 tRNA(Tyr) + 13 tRNA(Ala) + 9 tRNA(Arg) + 4 tRNA(Asn) + 2 tRNA(Cys) + 12 tRNA(Gln) + 8 tRNA(Gly) + tRNA(His) + 8 tRNA(Ile) + 13 tRNA(Leu) + 9 tRNA(Lys) + 6 tRNA(Met) + 7 tRNA(Phe) + 11 tRNA(Pro) + 12 tRNA(Ser) + 9 tRNA(Thr) + tRNA(Trp) + 10 tRNA(Val) + 8 tRNA(Asp) + 17 tRNA (Glu) + PAS_chr1-4_0207_peptide  (cytoplasm)

15357. r_PAS_chr1-4_0212_peptide_translation
   2042 H2O + 1021 ATP + 1021 GTP + 14 L-Tyrosyl-tRNA(Tyr) + 32 L-Alanyl-tRNA(Ala) + 33 L-Arginyl-tRNA(Arg) + 31 L-Asparaginyl-tRNA(Asn) + 5 L-Cysteinyl-tRNA(Cys) + 19 L-Glutaminyl-tRNA(Gln) + 31 Glycyl-tRNA(Gly) + 11 L-Histidyl-tRNA(His) + 35 L-Isoleucyl-tRNA(Ile) + 30 L-Leucyl-tRNA(Leu) + 43 L-Lysine-tRNA (Lys) + 16 L-Methionyl-tRNA (Met) + 23 L-Phenylalanyl-tRNA(Phe) + 29 L-Prolyl-tRNA(Pro) + 28 L-Seryl-tRNA(Ser) + 25 L-Threonyl-tRNA(Thr) + 5 L-Tryptophanyl-tRNA(Trp) + 24 L-Valyl-tRNA(Val) + 29 L-Aspartyl-tRNA(Asp) + 47 L-Glutamyl-tRNA(Glu) → 2042 H+ + 2042 Phosphate + 1021 ADP + 1021 GDP + 14 tRNA(Tyr) + 32 tRNA(Ala) + 33 tRNA(Arg) + 31 tRNA(Asn) + 5 tRNA(Cys) + 19 tRNA(Gln) + 31 tRNA(Gly) + 11 tRNA(His) + 35 tRNA(Ile) + 30 tRNA(Leu) + 43 tRNA(Lys) + 16 tRNA(Met) + 23 tRNA(Phe) + 29 tRNA(Pro) + 28 tRNA(Ser) + 25 tRNA(Thr) + 5 tRNA(Trp) + 24 tRNA(Val) + 29 tRNA(Asp) + 47 tRNA (Glu) + PAS_chr1-4_0212_peptide  (cytoplasm)

15358. r_PAS_chr1-4_0215_peptide_translation
   2366 H2O + 1183 ATP + 1183 GTP + 23 L-Tyrosyl-tRNA(Tyr) + 25 L-Alanyl-tRNA(Ala) + 31 L-Arginyl-tRNA(Arg) + 39 L-Asparaginyl-tRNA(Asn) + 5 L-Cysteinyl-tRNA(Cys) + 18 L-Glutaminyl-tRNA(Gln) + 25 Glycyl-tRNA(Gly) + 9 L-Histidyl-tRNA(His) + 44 L-Isoleucyl-tRNA(Ile) + 71 L-Leucyl-tRNA(Leu) + 52 L-Lysine-tRNA (Lys) + 12 L-Methionyl-tRNA (Met) + 22 L-Phenylalanyl-tRNA(Phe) + 21 L-Prolyl-tRNA(Pro) + 47 L-Seryl-tRNA(Ser) + 33 L-Threonyl-tRNA(Thr) + 5 L-Tryptophanyl-tRNA(Trp) + 36 L-Valyl-tRNA(Val) + 40 L-Aspartyl-tRNA(Asp) + 33 L-Glutamyl-tRNA(Glu) → 2366 H+ + 2366 Phosphate + 1183 ADP + 1183 GDP + 23 tRNA(Tyr) + 25 tRNA(Ala) + 31 tRNA(Arg) + 39 tRNA(Asn) + 5 tRNA(Cys) + 18 tRNA(Gln) + 25 tRNA(Gly) + 9 tRNA(His) + 44 tRNA(Ile) + 71 tRNA(Leu) + 52 tRNA(Lys) + 12 tRNA(Met) + 22 tRNA(Phe) + 21 tRNA(Pro) + 47 tRNA(Ser) + 33 tRNA(Thr) + 5 tRNA(Trp) + 36 tRNA(Val) + 40 tRNA(Asp) + 33 tRNA (Glu) + PAS_chr1-4_0215_peptide  (cytoplasm)

15359. r_PAS_chr1-4_0218_peptide_translation
   1446 H2O + 723 ATP + 723 GTP + 9 L-Tyrosyl-tRNA(Tyr) + 37 L-Alanyl-tRNA(Ala) + 16 L-Arginyl-tRNA(Arg) + 14 L-Asparaginyl-tRNA(Asn) + 4 L-Cysteinyl-tRNA(Cys) + 11 L-Glutaminyl-tRNA(Gln) + 27 Glycyl-tRNA(Gly) + 7 L-Histidyl-tRNA(His) + 21 L-Isoleucyl-tRNA(Ile) + 34 L-Leucyl-tRNA(Leu) + 26 L-Lysine-tRNA (Lys) + 10 L-Methionyl-tRNA (Met) + 7 L-Phenylalanyl-tRNA(Phe) + 14 L-Prolyl-tRNA(Pro) + 25 L-Seryl-tRNA(Ser) + 20 L-Threonyl-tRNA(Thr) + 2 L-Tryptophanyl-tRNA(Trp) + 30 L-Valyl-tRNA(Val) + 26 L-Aspartyl-tRNA(Asp) + 21 L-Glutamyl-tRNA(Glu) → 1446 H+ + 1446 Phosphate + 723 ADP + 723 GDP + 9 tRNA(Tyr) + 37 tRNA(Ala) + 16 tRNA(Arg) + 14 tRNA(Asn) + 4 tRNA(Cys) + 11 tRNA(Gln) + 27 tRNA(Gly) + 7 tRNA(His) + 21 tRNA(Ile) + 34 tRNA(Leu) + 26 tRNA(Lys) + 10 tRNA(Met) + 7 tRNA(Phe) + 14 tRNA(Pro) + 25 tRNA(Ser) + 20 tRNA(Thr) + 2 tRNA(Trp) + 30 tRNA(Val) + 26 tRNA(Asp) + 21 tRNA (Glu) + PAS_chr1-4_0218_peptide  (cytoplasm)

15360. r_PAS_chr1-4_0222_peptide_translation
   1102 H2O + 551 ATP + 551 GTP + 7 L-Tyrosyl-tRNA(Tyr) + 18 L-Alanyl-tRNA(Ala) + 15 L-Arginyl-tRNA(Arg) + 9 L-Asparaginyl-tRNA(Asn) + 3 L-Cysteinyl-tRNA(Cys) + 17 L-Glutaminyl-tRNA(Gln) + 16 Glycyl-tRNA(Gly) + 6 L-Histidyl-tRNA(His) + 16 L-Isoleucyl-tRNA(Ile) + 30 L-Leucyl-tRNA(Leu) + 22 L-Lysine-tRNA (Lys) + 9 L-Methionyl-tRNA (Met) + 10 L-Phenylalanyl-tRNA(Phe) + 13 L-Prolyl-tRNA(Pro) + 13 L-Seryl-tRNA(Ser) + 10 L-Threonyl-tRNA(Thr) + 4 L-Tryptophanyl-tRNA(Trp) + 20 L-Valyl-tRNA(Val) + 18 L-Aspartyl-tRNA(Asp) + 19 L-Glutamyl-tRNA(Glu) → 1102 H+ + 1102 Phosphate + 551 ADP + 551 GDP + 7 tRNA(Tyr) + 18 tRNA(Ala) + 15 tRNA(Arg) + 9 tRNA(Asn) + 3 tRNA(Cys) + 17 tRNA(Gln) + 16 tRNA(Gly) + 6 tRNA(His) + 16 tRNA(Ile) + 30 tRNA(Leu) + 22 tRNA(Lys) + 9 tRNA(Met) + 10 tRNA(Phe) + 13 tRNA(Pro) + 13 tRNA(Ser) + 10 tRNA(Thr) + 4 tRNA(Trp) + 20 tRNA(Val) + 18 tRNA(Asp) + 19 tRNA (Glu) + PAS_chr1-4_0222_peptide  (cytoplasm)

15361. r_PAS_chr1-4_0233_peptide_translation
   4406 H2O + 2203 ATP + 2203 GTP + 35 L-Tyrosyl-tRNA(Tyr) + 59 L-Alanyl-tRNA(Ala) + 50 L-Arginyl-tRNA(Arg) + 50 L-Asparaginyl-tRNA(Asn) + 19 L-Cysteinyl-tRNA(Cys) + 49 L-Glutaminyl-tRNA(Gln) + 55 Glycyl-tRNA(Gly) + 22 L-Histidyl-tRNA(His) + 84 L-Isoleucyl-tRNA(Ile) + 125 L-Leucyl-tRNA(Leu) + 58 L-Lysine-tRNA (Lys) + 29 L-Methionyl-tRNA (Met) + 50 L-Phenylalanyl-tRNA(Phe) + 33 L-Prolyl-tRNA(Pro) + 95 L-Seryl-tRNA(Ser) + 72 L-Threonyl-tRNA(Thr) + 13 L-Tryptophanyl-tRNA(Trp) + 81 L-Valyl-tRNA(Val) + 66 L-Aspartyl-tRNA(Asp) + 56 L-Glutamyl-tRNA(Glu) → 4406 H+ + 4406 Phosphate + 2203 ADP + 2203 GDP + 35 tRNA(Tyr) + 59 tRNA(Ala) + 50 tRNA(Arg) + 50 tRNA(Asn) + 19 tRNA(Cys) + 49 tRNA(Gln) + 55 tRNA(Gly) + 22 tRNA(His) + 84 tRNA(Ile) + 125 tRNA(Leu) + 58 tRNA(Lys) + 29 tRNA(Met) + 50 tRNA(Phe) + 33 tRNA(Pro) + 95 tRNA(Ser) + 72 tRNA(Thr) + 13 tRNA(Trp) + 81 tRNA(Val) + 66 tRNA(Asp) + 56 tRNA (Glu) + PAS_chr1-4_0233_peptide  (cytoplasm)

15362. r_PAS_chr1-4_0234_peptide_translation
   1194 H2O + 597 ATP + 597 GTP + 6 L-Tyrosyl-tRNA(Tyr) + 19 L-Alanyl-tRNA(Ala) + 12 L-Arginyl-tRNA(Arg) + 9 L-Asparaginyl-tRNA(Asn) + 7 L-Cysteinyl-tRNA(Cys) + 11 L-Glutaminyl-tRNA(Gln) + 22 Glycyl-tRNA(Gly) + 3 L-Histidyl-tRNA(His) + 19 L-Isoleucyl-tRNA(Ile) + 38 L-Leucyl-tRNA(Leu) + 23 L-Lysine-tRNA (Lys) + 6 L-Methionyl-tRNA (Met) + 8 L-Phenylalanyl-tRNA(Phe) + 15 L-Prolyl-tRNA(Pro) + 19 L-Seryl-tRNA(Ser) + 14 L-Threonyl-tRNA(Thr) + L-Tryptophanyl-tRNA(Trp) + 24 L-Valyl-tRNA(Val) + 19 L-Aspartyl-tRNA(Asp) + 23 L-Glutamyl-tRNA(Glu) → 1194 H+ + 1194 Phosphate + 597 ADP + 597 GDP + 6 tRNA(Tyr) + 19 tRNA(Ala) + 12 tRNA(Arg) + 9 tRNA(Asn) + 7 tRNA(Cys) + 11 tRNA(Gln) + 22 tRNA(Gly) + 3 tRNA(His) + 19 tRNA(Ile) + 38 tRNA(Leu) + 23 tRNA(Lys) + 6 tRNA(Met) + 8 tRNA(Phe) + 15 tRNA(Pro) + 19 tRNA(Ser) + 14 tRNA(Thr) + tRNA(Trp) + 24 tRNA(Val) + 19 tRNA(Asp) + 23 tRNA (Glu) + PAS_chr1-4_0234_peptide  (cytoplasm)

15363. r_PAS_chr1-4_0243_peptide_translation
   2226 H2O + 1113 ATP + 1113 GTP + 17 L-Tyrosyl-tRNA(Tyr) + 55 L-Alanyl-tRNA(Ala) + 34 L-Arginyl-tRNA(Arg) + 21 L-Asparaginyl-tRNA(Asn) + 3 L-Cysteinyl-tRNA(Cys) + 15 L-Glutaminyl-tRNA(Gln) + 38 Glycyl-tRNA(Gly) + 16 L-Histidyl-tRNA(His) + 33 L-Isoleucyl-tRNA(Ile) + 50 L-Leucyl-tRNA(Leu) + 31 L-Lysine-tRNA (Lys) + 11 L-Methionyl-tRNA (Met) + 28 L-Phenylalanyl-tRNA(Phe) + 27 L-Prolyl-tRNA(Pro) + 37 L-Seryl-tRNA(Ser) + 26 L-Threonyl-tRNA(Thr) + L-Tryptophanyl-tRNA(Trp) + 49 L-Valyl-tRNA(Val) + 32 L-Aspartyl-tRNA(Asp) + 32 L-Glutamyl-tRNA(Glu) → 2226 H+ + 2226 Phosphate + 1113 ADP + 1113 GDP + 17 tRNA(Tyr) + 55 tRNA(Ala) + 34 tRNA(Arg) + 21 tRNA(Asn) + 3 tRNA(Cys) + 15 tRNA(Gln) + 38 tRNA(Gly) + 16 tRNA(His) + 33 tRNA(Ile) + 50 tRNA(Leu) + 31 tRNA(Lys) + 11 tRNA(Met) + 28 tRNA(Phe) + 27 tRNA(Pro) + 37 tRNA(Ser) + 26 tRNA(Thr) + tRNA(Trp) + 49 tRNA(Val) + 32 tRNA(Asp) + 32 tRNA (Glu) + PAS_chr1-4_0243_peptide  (cytoplasm)

15364. r_PAS_chr1-4_0247_peptide_translation
   1470 H2O + 735 ATP + 735 GTP + 4 L-Tyrosyl-tRNA(Tyr) + 24 L-Alanyl-tRNA(Ala) + 27 L-Arginyl-tRNA(Arg) + 19 L-Asparaginyl-tRNA(Asn) + 7 L-Cysteinyl-tRNA(Cys) + 5 L-Glutaminyl-tRNA(Gln) + 27 Glycyl-tRNA(Gly) + 7 L-Histidyl-tRNA(His) + 21 L-Isoleucyl-tRNA(Ile) + 35 L-Leucyl-tRNA(Leu) + 27 L-Lysine-tRNA (Lys) + 9 L-Methionyl-tRNA (Met) + 12 L-Phenylalanyl-tRNA(Phe) + 21 L-Prolyl-tRNA(Pro) + 19 L-Seryl-tRNA(Ser) + 21 L-Threonyl-tRNA(Thr) + 4 L-Tryptophanyl-tRNA(Trp) + 31 L-Valyl-tRNA(Val) + 19 L-Aspartyl-tRNA(Asp) + 28 L-Glutamyl-tRNA(Glu) → 1470 H+ + 1470 Phosphate + 735 ADP + 735 GDP + 4 tRNA(Tyr) + 24 tRNA(Ala) + 27 tRNA(Arg) + 19 tRNA(Asn) + 7 tRNA(Cys) + 5 tRNA(Gln) + 27 tRNA(Gly) + 7 tRNA(His) + 21 tRNA(Ile) + 35 tRNA(Leu) + 27 tRNA(Lys) + 9 tRNA(Met) + 12 tRNA(Phe) + 21 tRNA(Pro) + 19 tRNA(Ser) + 21 tRNA(Thr) + 4 tRNA(Trp) + 31 tRNA(Val) + 19 tRNA(Asp) + 28 tRNA (Glu) + PAS_chr1-4_0247_peptide  (cytoplasm)

15365. r_PAS_chr1-4_0249_peptide_translation
   8866 H2O + 4433 ATP + 4433 GTP + 72 L-Tyrosyl-tRNA(Tyr) + 159 L-Alanyl-tRNA(Ala) + 125 L-Arginyl-tRNA(Arg) + 96 L-Asparaginyl-tRNA(Asn) + 16 L-Cysteinyl-tRNA(Cys) + 72 L-Glutaminyl-tRNA(Gln) + 136 Glycyl-tRNA(Gly) + 48 L-Histidyl-tRNA(His) + 165 L-Isoleucyl-tRNA(Ile) + 202 L-Leucyl-tRNA(Leu) + 131 L-Lysine-tRNA (Lys) + 43 L-Methionyl-tRNA (Met) + 87 L-Phenylalanyl-tRNA(Phe) + 110 L-Prolyl-tRNA(Pro) + 167 L-Seryl-tRNA(Ser) + 112 L-Threonyl-tRNA(Thr) + 24 L-Tryptophanyl-tRNA(Trp) + 164 L-Valyl-tRNA(Val) + 125 L-Aspartyl-tRNA(Asp) + 162 L-Glutamyl-tRNA(Glu) → 8866 H+ + 8866 Phosphate + 4433 ADP + 4433 GDP + 72 tRNA(Tyr) + 159 tRNA(Ala) + 125 tRNA(Arg) + 96 tRNA(Asn) + 16 tRNA(Cys) + 72 tRNA(Gln) + 136 tRNA(Gly) + 48 tRNA(His) + 165 tRNA(Ile) + 202 tRNA(Leu) + 131 tRNA(Lys) + 43 tRNA(Met) + 87 tRNA(Phe) + 110 tRNA(Pro) + 167 tRNA(Ser) + 112 tRNA(Thr) + 24 tRNA(Trp) + 164 tRNA(Val) + 125 tRNA(Asp) + 162 tRNA (Glu) + PAS_chr1-4_0249_peptide  (cytoplasm)

15366. r_PAS_chr1-4_0253_peptide_translation
   2194 H2O + 1097 ATP + 1097 GTP + 20 L-Tyrosyl-tRNA(Tyr) + 42 L-Alanyl-tRNA(Ala) + 36 L-Arginyl-tRNA(Arg) + 20 L-Asparaginyl-tRNA(Asn) + L-Cysteinyl-tRNA(Cys) + 19 L-Glutaminyl-tRNA(Gln) + 37 Glycyl-tRNA(Gly) + 15 L-Histidyl-tRNA(His) + 33 L-Isoleucyl-tRNA(Ile) + 54 L-Leucyl-tRNA(Leu) + 32 L-Lysine-tRNA (Lys) + 7 L-Methionyl-tRNA (Met) + 20 L-Phenylalanyl-tRNA(Phe) + 31 L-Prolyl-tRNA(Pro) + 30 L-Seryl-tRNA(Ser) + 28 L-Threonyl-tRNA(Thr) + 4 L-Tryptophanyl-tRNA(Trp) + 46 L-Valyl-tRNA(Val) + 39 L-Aspartyl-tRNA(Asp) + 34 L-Glutamyl-tRNA(Glu) → 2194 H+ + 2194 Phosphate + 1097 ADP + 1097 GDP + 20 tRNA(Tyr) + 42 tRNA(Ala) + 36 tRNA(Arg) + 20 tRNA(Asn) + tRNA(Cys) + 19 tRNA(Gln) + 37 tRNA(Gly) + 15 tRNA(His) + 33 tRNA(Ile) + 54 tRNA(Leu) + 32 tRNA(Lys) + 7 tRNA(Met) + 20 tRNA(Phe) + 31 tRNA(Pro) + 30 tRNA(Ser) + 28 tRNA(Thr) + 4 tRNA(Trp) + 46 tRNA(Val) + 39 tRNA(Asp) + 34 tRNA (Glu) + PAS_chr1-4_0253_peptide  (cytoplasm)

15367. r_PAS_chr1-4_0254_peptide_translation
   1522 H2O + 761 ATP + 761 GTP + 6 L-Tyrosyl-tRNA(Tyr) + 26 L-Alanyl-tRNA(Ala) + 10 L-Arginyl-tRNA(Arg) + 11 L-Asparaginyl-tRNA(Asn) + L-Cysteinyl-tRNA(Cys) + 21 L-Glutaminyl-tRNA(Gln) + 21 Glycyl-tRNA(Gly) + 4 L-Histidyl-tRNA(His) + 21 L-Isoleucyl-tRNA(Ile) + 43 L-Leucyl-tRNA(Leu) + 40 L-Lysine-tRNA (Lys) + 5 L-Methionyl-tRNA (Met) + 11 L-Phenylalanyl-tRNA(Phe) + 25 L-Prolyl-tRNA(Pro) + 36 L-Seryl-tRNA(Ser) + 17 L-Threonyl-tRNA(Thr) + L-Tryptophanyl-tRNA(Trp) + 20 L-Valyl-tRNA(Val) + 21 L-Aspartyl-tRNA(Asp) + 40 L-Glutamyl-tRNA(Glu) → 1522 H+ + 1522 Phosphate + 761 ADP + 761 GDP + 6 tRNA(Tyr) + 26 tRNA(Ala) + 10 tRNA(Arg) + 11 tRNA(Asn) + tRNA(Cys) + 21 tRNA(Gln) + 21 tRNA(Gly) + 4 tRNA(His) + 21 tRNA(Ile) + 43 tRNA(Leu) + 40 tRNA(Lys) + 5 tRNA(Met) + 11 tRNA(Phe) + 25 tRNA(Pro) + 36 tRNA(Ser) + 17 tRNA(Thr) + tRNA(Trp) + 20 tRNA(Val) + 21 tRNA(Asp) + 40 tRNA (Glu) + PAS_chr1-4_0254_peptide  (cytoplasm)

15368. r_PAS_chr1-4_0264_peptide_translation
   2266 H2O + 1133 ATP + 1133 GTP + 18 L-Tyrosyl-tRNA(Tyr) + 41 L-Alanyl-tRNA(Ala) + 19 L-Arginyl-tRNA(Arg) + 22 L-Asparaginyl-tRNA(Asn) + 5 L-Cysteinyl-tRNA(Cys) + 14 L-Glutaminyl-tRNA(Gln) + 53 Glycyl-tRNA(Gly) + 9 L-Histidyl-tRNA(His) + 39 L-Isoleucyl-tRNA(Ile) + 49 L-Leucyl-tRNA(Leu) + 39 L-Lysine-tRNA (Lys) + 6 L-Methionyl-tRNA (Met) + 35 L-Phenylalanyl-tRNA(Phe) + 28 L-Prolyl-tRNA(Pro) + 45 L-Seryl-tRNA(Ser) + 36 L-Threonyl-tRNA(Thr) + 4 L-Tryptophanyl-tRNA(Trp) + 37 L-Valyl-tRNA(Val) + 36 L-Aspartyl-tRNA(Asp) + 31 L-Glutamyl-tRNA(Glu) → 2266 H+ + 2266 Phosphate + 1133 ADP + 1133 GDP + 18 tRNA(Tyr) + 41 tRNA(Ala) + 19 tRNA(Arg) + 22 tRNA(Asn) + 5 tRNA(Cys) + 14 tRNA(Gln) + 53 tRNA(Gly) + 9 tRNA(His) + 39 tRNA(Ile) + 49 tRNA(Leu) + 39 tRNA(Lys) + 6 tRNA(Met) + 35 tRNA(Phe) + 28 tRNA(Pro) + 45 tRNA(Ser) + 36 tRNA(Thr) + 4 tRNA(Trp) + 37 tRNA(Val) + 36 tRNA(Asp) + 31 tRNA (Glu) + PAS_chr1-4_0264_peptide  (cytoplasm)

15369. r_PAS_chr1-4_0274_peptide_translation
   606 H2O + 303 ATP + 303 GTP + 7 L-Tyrosyl-tRNA(Tyr) + 10 L-Alanyl-tRNA(Ala) + 17 L-Arginyl-tRNA(Arg) + 9 L-Asparaginyl-tRNA(Asn) + L-Cysteinyl-tRNA(Cys) + 5 L-Glutaminyl-tRNA(Gln) + 11 Glycyl-tRNA(Gly) + 2 L-Histidyl-tRNA(His) + 11 L-Isoleucyl-tRNA(Ile) + 6 L-Leucyl-tRNA(Leu) + 9 L-Lysine-tRNA (Lys) + 6 L-Methionyl-tRNA (Met) + 5 L-Phenylalanyl-tRNA(Phe) + 8 L-Prolyl-tRNA(Pro) + 9 L-Seryl-tRNA(Ser) + 8 L-Threonyl-tRNA(Thr) + 3 L-Tryptophanyl-tRNA(Trp) + 5 L-Valyl-tRNA(Val) + 9 L-Aspartyl-tRNA(Asp) + 10 L-Glutamyl-tRNA(Glu) → 606 H+ + 606 Phosphate + 303 ADP + 303 GDP + 7 tRNA(Tyr) + 10 tRNA(Ala) + 17 tRNA(Arg) + 9 tRNA(Asn) + tRNA(Cys) + 5 tRNA(Gln) + 11 tRNA(Gly) + 2 tRNA(His) + 11 tRNA(Ile) + 6 tRNA(Leu) + 9 tRNA(Lys) + 6 tRNA(Met) + 5 tRNA(Phe) + 8 tRNA(Pro) + 9 tRNA(Ser) + 8 tRNA(Thr) + 3 tRNA(Trp) + 5 tRNA(Val) + 9 tRNA(Asp) + 10 tRNA (Glu) + PAS_chr1-4_0274_peptide  (cytoplasm)

15370. r_PAS_chr1-4_0287_peptide_translation
   2894 H2O + 1447 ATP + 1447 GTP + 27 L-Tyrosyl-tRNA(Tyr) + 40 L-Alanyl-tRNA(Ala) + 44 L-Arginyl-tRNA(Arg) + 43 L-Asparaginyl-tRNA(Asn) + 17 L-Cysteinyl-tRNA(Cys) + 41 L-Glutaminyl-tRNA(Gln) + 34 Glycyl-tRNA(Gly) + 11 L-Histidyl-tRNA(His) + 43 L-Isoleucyl-tRNA(Ile) + 50 L-Leucyl-tRNA(Leu) + 78 L-Lysine-tRNA (Lys) + 13 L-Methionyl-tRNA (Met) + 18 L-Phenylalanyl-tRNA(Phe) + 22 L-Prolyl-tRNA(Pro) + 56 L-Seryl-tRNA(Ser) + 30 L-Threonyl-tRNA(Thr) + 10 L-Tryptophanyl-tRNA(Trp) + 35 L-Valyl-tRNA(Val) + 41 L-Aspartyl-tRNA(Asp) + 70 L-Glutamyl-tRNA(Glu) → 2894 H+ + 2894 Phosphate + 1447 ADP + 1447 GDP + 27 tRNA(Tyr) + 40 tRNA(Ala) + 44 tRNA(Arg) + 43 tRNA(Asn) + 17 tRNA(Cys) + 41 tRNA(Gln) + 34 tRNA(Gly) + 11 tRNA(His) + 43 tRNA(Ile) + 50 tRNA(Leu) + 78 tRNA(Lys) + 13 tRNA(Met) + 18 tRNA(Phe) + 22 tRNA(Pro) + 56 tRNA(Ser) + 30 tRNA(Thr) + 10 tRNA(Trp) + 35 tRNA(Val) + 41 tRNA(Asp) + 70 tRNA (Glu) + PAS_chr1-4_0287_peptide  (cytoplasm)

15371. r_PAS_chr1-4_0292_peptide_translation
   1670 H2O + 835 ATP + 835 GTP + 4 L-Tyrosyl-tRNA(Tyr) + 47 L-Alanyl-tRNA(Ala) + 11 L-Arginyl-tRNA(Arg) + 21 L-Asparaginyl-tRNA(Asn) + 9 L-Glutaminyl-tRNA(Gln) + 40 Glycyl-tRNA(Gly) + 6 L-Histidyl-tRNA(His) + 20 L-Isoleucyl-tRNA(Ile) + 43 L-Leucyl-tRNA(Leu) + 40 L-Lysine-tRNA (Lys) + 6 L-Methionyl-tRNA (Met) + 21 L-Phenylalanyl-tRNA(Phe) + 16 L-Prolyl-tRNA(Pro) + 24 L-Seryl-tRNA(Ser) + 16 L-Threonyl-tRNA(Thr) + L-Tryptophanyl-tRNA(Trp) + 42 L-Valyl-tRNA(Val) + 25 L-Aspartyl-tRNA(Asp) + 25 L-Glutamyl-tRNA(Glu) → 1670 H+ + 1670 Phosphate + 835 ADP + 835 GDP + 4 tRNA(Tyr) + 47 tRNA(Ala) + 11 tRNA(Arg) + 21 tRNA(Asn) + 9 tRNA(Gln) + 40 tRNA(Gly) + 6 tRNA(His) + 20 tRNA(Ile) + 43 tRNA(Leu) + 40 tRNA(Lys) + 6 tRNA(Met) + 21 tRNA(Phe) + 16 tRNA(Pro) + 24 tRNA(Ser) + 16 tRNA(Thr) + tRNA(Trp) + 42 tRNA(Val) + 25 tRNA(Asp) + 25 tRNA (Glu) + PAS_chr1-4_0292_peptide  (cytoplasm)

15372. r_PAS_chr1-4_0293_peptide_translation
   1426 H2O + 713 ATP + 713 GTP + 9 L-Tyrosyl-tRNA(Tyr) + 13 L-Alanyl-tRNA(Ala) + 14 L-Arginyl-tRNA(Arg) + 18 L-Asparaginyl-tRNA(Asn) + 3 L-Cysteinyl-tRNA(Cys) + 15 L-Glutaminyl-tRNA(Gln) + 19 Glycyl-tRNA(Gly) + 11 L-Histidyl-tRNA(His) + 18 L-Isoleucyl-tRNA(Ile) + 46 L-Leucyl-tRNA(Leu) + 25 L-Lysine-tRNA (Lys) + 6 L-Methionyl-tRNA (Met) + 15 L-Phenylalanyl-tRNA(Phe) + 13 L-Prolyl-tRNA(Pro) + 29 L-Seryl-tRNA(Ser) + 12 L-Threonyl-tRNA(Thr) + 4 L-Tryptophanyl-tRNA(Trp) + 21 L-Valyl-tRNA(Val) + 35 L-Aspartyl-tRNA(Asp) + 30 L-Glutamyl-tRNA(Glu) → 1426 H+ + 1426 Phosphate + 713 ADP + 713 GDP + 9 tRNA(Tyr) + 13 tRNA(Ala) + 14 tRNA(Arg) + 18 tRNA(Asn) + 3 tRNA(Cys) + 15 tRNA(Gln) + 19 tRNA(Gly) + 11 tRNA(His) + 18 tRNA(Ile) + 46 tRNA(Leu) + 25 tRNA(Lys) + 6 tRNA(Met) + 15 tRNA(Phe) + 13 tRNA(Pro) + 29 tRNA(Ser) + 12 tRNA(Thr) + 4 tRNA(Trp) + 21 tRNA(Val) + 35 tRNA(Asp) + 30 tRNA (Glu) + PAS_chr1-4_0293_peptide  (cytoplasm)

15373. r_PAS_chr1-4_0295_peptide_translation
   7522 H2O + 3761 ATP + 3761 GTP + 64 L-Tyrosyl-tRNA(Tyr) + 168 L-Alanyl-tRNA(Ala) + 72 L-Arginyl-tRNA(Arg) + 75 L-Asparaginyl-tRNA(Asn) + 15 L-Cysteinyl-tRNA(Cys) + 78 L-Glutaminyl-tRNA(Gln) + 145 Glycyl-tRNA(Gly) + 27 L-Histidyl-tRNA(His) + 112 L-Isoleucyl-tRNA(Ile) + 157 L-Leucyl-tRNA(Leu) + 132 L-Lysine-tRNA (Lys) + 33 L-Methionyl-tRNA (Met) + 65 L-Phenylalanyl-tRNA(Phe) + 81 L-Prolyl-tRNA(Pro) + 149 L-Seryl-tRNA(Ser) + 104 L-Threonyl-tRNA(Thr) + 21 L-Tryptophanyl-tRNA(Trp) + 131 L-Valyl-tRNA(Val) + 97 L-Aspartyl-tRNA(Asp) + 154 L-Glutamyl-tRNA(Glu) → 7522 H+ + 7522 Phosphate + 3761 ADP + 3761 GDP + 64 tRNA(Tyr) + 168 tRNA(Ala) + 72 tRNA(Arg) + 75 tRNA(Asn) + 15 tRNA(Cys) + 78 tRNA(Gln) + 145 tRNA(Gly) + 27 tRNA(His) + 112 tRNA(Ile) + 157 tRNA(Leu) + 132 tRNA(Lys) + 33 tRNA(Met) + 65 tRNA(Phe) + 81 tRNA(Pro) + 149 tRNA(Ser) + 104 tRNA(Thr) + 21 tRNA(Trp) + 131 tRNA(Val) + 97 tRNA(Asp) + 154 tRNA (Glu) + PAS_chr1-4_0295_peptide  (cytoplasm)

15374. r_PAS_chr1-4_0299_peptide_translation
   2282 H2O + 1141 ATP + 1141 GTP + 21 L-Tyrosyl-tRNA(Tyr) + 43 L-Alanyl-tRNA(Ala) + 31 L-Arginyl-tRNA(Arg) + 16 L-Asparaginyl-tRNA(Asn) + 3 L-Cysteinyl-tRNA(Cys) + 18 L-Glutaminyl-tRNA(Gln) + 39 Glycyl-tRNA(Gly) + 9 L-Histidyl-tRNA(His) + 36 L-Isoleucyl-tRNA(Ile) + 56 L-Leucyl-tRNA(Leu) + 35 L-Lysine-tRNA (Lys) + 6 L-Methionyl-tRNA (Met) + 18 L-Phenylalanyl-tRNA(Phe) + 35 L-Prolyl-tRNA(Pro) + 42 L-Seryl-tRNA(Ser) + 48 L-Threonyl-tRNA(Thr) + 8 L-Tryptophanyl-tRNA(Trp) + 47 L-Valyl-tRNA(Val) + 28 L-Aspartyl-tRNA(Asp) + 31 L-Glutamyl-tRNA(Glu) → 2282 H+ + 2282 Phosphate + 1141 ADP + 1141 GDP + 21 tRNA(Tyr) + 43 tRNA(Ala) + 31 tRNA(Arg) + 16 tRNA(Asn) + 3 tRNA(Cys) + 18 tRNA(Gln) + 39 tRNA(Gly) + 9 tRNA(His) + 36 tRNA(Ile) + 56 tRNA(Leu) + 35 tRNA(Lys) + 6 tRNA(Met) + 18 tRNA(Phe) + 35 tRNA(Pro) + 42 tRNA(Ser) + 48 tRNA(Thr) + 8 tRNA(Trp) + 47 tRNA(Val) + 28 tRNA(Asp) + 31 tRNA (Glu) + PAS_chr1-4_0299_peptide  (cytoplasm)

15375. r_PAS_chr1-4_0303_peptide_translation
   1382 H2O + 691 ATP + 691 GTP + 7 L-Tyrosyl-tRNA(Tyr) + 17 L-Alanyl-tRNA(Ala) + 19 L-Arginyl-tRNA(Arg) + 10 L-Asparaginyl-tRNA(Asn) + 8 L-Cysteinyl-tRNA(Cys) + 16 L-Glutaminyl-tRNA(Gln) + 26 Glycyl-tRNA(Gly) + 7 L-Histidyl-tRNA(His) + 22 L-Isoleucyl-tRNA(Ile) + 45 L-Leucyl-tRNA(Leu) + 22 L-Lysine-tRNA (Lys) + 10 L-Methionyl-tRNA (Met) + 9 L-Phenylalanyl-tRNA(Phe) + 9 L-Prolyl-tRNA(Pro) + 26 L-Seryl-tRNA(Ser) + 18 L-Threonyl-tRNA(Thr) + L-Tryptophanyl-tRNA(Trp) + 22 L-Valyl-tRNA(Val) + 21 L-Aspartyl-tRNA(Asp) + 30 L-Glutamyl-tRNA(Glu) → 1382 H+ + 1382 Phosphate + 691 ADP + 691 GDP + 7 tRNA(Tyr) + 17 tRNA(Ala) + 19 tRNA(Arg) + 10 tRNA(Asn) + 8 tRNA(Cys) + 16 tRNA(Gln) + 26 tRNA(Gly) + 7 tRNA(His) + 22 tRNA(Ile) + 45 tRNA(Leu) + 22 tRNA(Lys) + 10 tRNA(Met) + 9 tRNA(Phe) + 9 tRNA(Pro) + 26 tRNA(Ser) + 18 tRNA(Thr) + tRNA(Trp) + 22 tRNA(Val) + 21 tRNA(Asp) + 30 tRNA (Glu) + PAS_chr1-4_0303_peptide  (cytoplasm)

15376. r_PAS_chr1-4_0304_peptide_translation
   1614 H2O + 807 ATP + 807 GTP + 7 L-Tyrosyl-tRNA(Tyr) + 56 L-Alanyl-tRNA(Ala) + 11 L-Arginyl-tRNA(Arg) + 20 L-Asparaginyl-tRNA(Asn) + 5 L-Cysteinyl-tRNA(Cys) + 10 L-Glutaminyl-tRNA(Gln) + 40 Glycyl-tRNA(Gly) + 8 L-Histidyl-tRNA(His) + 28 L-Isoleucyl-tRNA(Ile) + 33 L-Leucyl-tRNA(Leu) + 27 L-Lysine-tRNA (Lys) + 4 L-Methionyl-tRNA (Met) + 13 L-Phenylalanyl-tRNA(Phe) + 18 L-Prolyl-tRNA(Pro) + 26 L-Seryl-tRNA(Ser) + 18 L-Threonyl-tRNA(Thr) + L-Tryptophanyl-tRNA(Trp) + 36 L-Valyl-tRNA(Val) + 19 L-Aspartyl-tRNA(Asp) + 23 L-Glutamyl-tRNA(Glu) → 1614 H+ + 1614 Phosphate + 807 ADP + 807 GDP + 7 tRNA(Tyr) + 56 tRNA(Ala) + 11 tRNA(Arg) + 20 tRNA(Asn) + 5 tRNA(Cys) + 10 tRNA(Gln) + 40 tRNA(Gly) + 8 tRNA(His) + 28 tRNA(Ile) + 33 tRNA(Leu) + 27 tRNA(Lys) + 4 tRNA(Met) + 13 tRNA(Phe) + 18 tRNA(Pro) + 26 tRNA(Ser) + 18 tRNA(Thr) + tRNA(Trp) + 36 tRNA(Val) + 19 tRNA(Asp) + 23 tRNA (Glu) + PAS_chr1-4_0304_peptide  (cytoplasm)

15377. r_PAS_chr1-4_0313_peptide_translation
   378 H2O + 189 ATP + 189 GTP + 7 L-Tyrosyl-tRNA(Tyr) + 8 L-Alanyl-tRNA(Ala) + 6 L-Arginyl-tRNA(Arg) + 5 L-Asparaginyl-tRNA(Asn) + 3 L-Glutaminyl-tRNA(Gln) + 9 Glycyl-tRNA(Gly) + L-Histidyl-tRNA(His) + 7 L-Isoleucyl-tRNA(Ile) + 4 L-Leucyl-tRNA(Leu) + 5 L-Lysine-tRNA (Lys) + 3 L-Methionyl-tRNA (Met) + 2 L-Phenylalanyl-tRNA(Phe) + 5 L-Prolyl-tRNA(Pro) + 5 L-Seryl-tRNA(Ser) + 5 L-Threonyl-tRNA(Thr) + 5 L-Tryptophanyl-tRNA(Trp) + 8 L-Valyl-tRNA(Val) + L-Aspartyl-tRNA(Asp) + 5 L-Glutamyl-tRNA(Glu) → 378 H+ + 378 Phosphate + 189 ADP + 189 GDP + 7 tRNA(Tyr) + 8 tRNA(Ala) + 6 tRNA(Arg) + 5 tRNA(Asn) + 3 tRNA(Gln) + 9 tRNA(Gly) + tRNA(His) + 7 tRNA(Ile) + 4 tRNA(Leu) + 5 tRNA(Lys) + 3 tRNA(Met) + 2 tRNA(Phe) + 5 tRNA(Pro) + 5 tRNA(Ser) + 5 tRNA(Thr) + 5 tRNA(Trp) + 8 tRNA(Val) + tRNA(Asp) + 5 tRNA (Glu) + PAS_chr1-4_0313_peptide  (cytoplasm)

15378. r_PAS_chr1-4_0314_peptide_translation
   1422 H2O + 711 ATP + 711 GTP + 20 L-Tyrosyl-tRNA(Tyr) + 25 L-Alanyl-tRNA(Ala) + 11 L-Arginyl-tRNA(Arg) + 13 L-Asparaginyl-tRNA(Asn) + 5 L-Cysteinyl-tRNA(Cys) + 16 L-Glutaminyl-tRNA(Gln) + 19 Glycyl-tRNA(Gly) + 5 L-Histidyl-tRNA(His) + 25 L-Isoleucyl-tRNA(Ile) + 34 L-Leucyl-tRNA(Leu) + 35 L-Lysine-tRNA (Lys) + 9 L-Methionyl-tRNA (Met) + 21 L-Phenylalanyl-tRNA(Phe) + 10 L-Prolyl-tRNA(Pro) + 14 L-Seryl-tRNA(Ser) + 12 L-Threonyl-tRNA(Thr) + 5 L-Tryptophanyl-tRNA(Trp) + 20 L-Valyl-tRNA(Val) + 28 L-Aspartyl-tRNA(Asp) + 28 L-Glutamyl-tRNA(Glu) → 1422 H+ + 1422 Phosphate + 711 ADP + 711 GDP + 20 tRNA(Tyr) + 25 tRNA(Ala) + 11 tRNA(Arg) + 13 tRNA(Asn) + 5 tRNA(Cys) + 16 tRNA(Gln) + 19 tRNA(Gly) + 5 tRNA(His) + 25 tRNA(Ile) + 34 tRNA(Leu) + 35 tRNA(Lys) + 9 tRNA(Met) + 21 tRNA(Phe) + 10 tRNA(Pro) + 14 tRNA(Ser) + 12 tRNA(Thr) + 5 tRNA(Trp) + 20 tRNA(Val) + 28 tRNA(Asp) + 28 tRNA (Glu) + PAS_chr1-4_0314_peptide  (cytoplasm)

15379. r_PAS_chr1-4_0324_peptide_translation
   4666 H2O + 2333 ATP + 2333 GTP + 43 L-Tyrosyl-tRNA(Tyr) + 54 L-Alanyl-tRNA(Ala) + 68 L-Arginyl-tRNA(Arg) + 59 L-Asparaginyl-tRNA(Asn) + 18 L-Cysteinyl-tRNA(Cys) + 46 L-Glutaminyl-tRNA(Gln) + 94 Glycyl-tRNA(Gly) + 28 L-Histidyl-tRNA(His) + 70 L-Isoleucyl-tRNA(Ile) + 101 L-Leucyl-tRNA(Leu) + 69 L-Lysine-tRNA (Lys) + 34 L-Methionyl-tRNA (Met) + 48 L-Phenylalanyl-tRNA(Phe) + 60 L-Prolyl-tRNA(Pro) + 73 L-Seryl-tRNA(Ser) + 69 L-Threonyl-tRNA(Thr) + 10 L-Tryptophanyl-tRNA(Trp) + 84 L-Valyl-tRNA(Val) + 74 L-Aspartyl-tRNA(Asp) + 64 L-Glutamyl-tRNA(Glu) → 4666 H+ + 4666 Phosphate + 2333 ADP + 2333 GDP + 43 tRNA(Tyr) + 54 tRNA(Ala) + 68 tRNA(Arg) + 59 tRNA(Asn) + 18 tRNA(Cys) + 46 tRNA(Gln) + 94 tRNA(Gly) + 28 tRNA(His) + 70 tRNA(Ile) + 101 tRNA(Leu) + 69 tRNA(Lys) + 34 tRNA(Met) + 48 tRNA(Phe) + 60 tRNA(Pro) + 73 tRNA(Ser) + 69 tRNA(Thr) + 10 tRNA(Trp) + 84 tRNA(Val) + 74 tRNA(Asp) + 64 tRNA (Glu) + PAS_chr1-4_0324_peptide  (cytoplasm)

15380. r_PAS_chr1-4_0325_peptide_translation
   3702 H2O + 1851 ATP + 1851 GTP + 22 L-Tyrosyl-tRNA(Tyr) + 67 L-Alanyl-tRNA(Ala) + 34 L-Arginyl-tRNA(Arg) + 46 L-Asparaginyl-tRNA(Asn) + 10 L-Cysteinyl-tRNA(Cys) + 29 L-Glutaminyl-tRNA(Gln) + 61 Glycyl-tRNA(Gly) + 13 L-Histidyl-tRNA(His) + 71 L-Isoleucyl-tRNA(Ile) + 88 L-Leucyl-tRNA(Leu) + 52 L-Lysine-tRNA (Lys) + 34 L-Methionyl-tRNA (Met) + 38 L-Phenylalanyl-tRNA(Phe) + 38 L-Prolyl-tRNA(Pro) + 85 L-Seryl-tRNA(Ser) + 55 L-Threonyl-tRNA(Thr) + 5 L-Tryptophanyl-tRNA(Trp) + 70 L-Valyl-tRNA(Val) + 54 L-Aspartyl-tRNA(Asp) + 53 L-Glutamyl-tRNA(Glu) → 3702 H+ + 3702 Phosphate + 1851 ADP + 1851 GDP + 22 tRNA(Tyr) + 67 tRNA(Ala) + 34 tRNA(Arg) + 46 tRNA(Asn) + 10 tRNA(Cys) + 29 tRNA(Gln) + 61 tRNA(Gly) + 13 tRNA(His) + 71 tRNA(Ile) + 88 tRNA(Leu) + 52 tRNA(Lys) + 34 tRNA(Met) + 38 tRNA(Phe) + 38 tRNA(Pro) + 85 tRNA(Ser) + 55 tRNA(Thr) + 5 tRNA(Trp) + 70 tRNA(Val) + 54 tRNA(Asp) + 53 tRNA (Glu) + PAS_chr1-4_0325_peptide  (cytoplasm)

15381. r_PAS_chr1-4_0329_peptide_translation
   574 H2O + 287 ATP + 287 GTP + 6 L-Tyrosyl-tRNA(Tyr) + 6 L-Alanyl-tRNA(Ala) + 5 L-Arginyl-tRNA(Arg) + 6 L-Asparaginyl-tRNA(Asn) + 2 L-Cysteinyl-tRNA(Cys) + 4 L-Glutaminyl-tRNA(Gln) + 8 Glycyl-tRNA(Gly) + 5 L-Histidyl-tRNA(His) + 13 L-Isoleucyl-tRNA(Ile) + 9 L-Leucyl-tRNA(Leu) + 11 L-Lysine-tRNA (Lys) + 2 L-Methionyl-tRNA (Met) + 9 L-Phenylalanyl-tRNA(Phe) + 11 L-Prolyl-tRNA(Pro) + 6 L-Seryl-tRNA(Ser) + 12 L-Threonyl-tRNA(Thr) + 2 L-Tryptophanyl-tRNA(Trp) + 9 L-Valyl-tRNA(Val) + 12 L-Aspartyl-tRNA(Asp) + 5 L-Glutamyl-tRNA(Glu) → 574 H+ + 574 Phosphate + 287 ADP + 287 GDP + 6 tRNA(Tyr) + 6 tRNA(Ala) + 5 tRNA(Arg) + 6 tRNA(Asn) + 2 tRNA(Cys) + 4 tRNA(Gln) + 8 tRNA(Gly) + 5 tRNA(His) + 13 tRNA(Ile) + 9 tRNA(Leu) + 11 tRNA(Lys) + 2 tRNA(Met) + 9 tRNA(Phe) + 11 tRNA(Pro) + 6 tRNA(Ser) + 12 tRNA(Thr) + 2 tRNA(Trp) + 9 tRNA(Val) + 12 tRNA(Asp) + 5 tRNA (Glu) + PAS_chr1-4_0329_peptide  (cytoplasm)

15382. r_PAS_chr1-4_0338_peptide_translation
   2202 H2O + 1101 ATP + 1101 GTP + 22 L-Tyrosyl-tRNA(Tyr) + 57 L-Alanyl-tRNA(Ala) + 20 L-Arginyl-tRNA(Arg) + 13 L-Asparaginyl-tRNA(Asn) + 3 L-Cysteinyl-tRNA(Cys) + 30 L-Glutaminyl-tRNA(Gln) + 35 Glycyl-tRNA(Gly) + 14 L-Histidyl-tRNA(His) + 32 L-Isoleucyl-tRNA(Ile) + 43 L-Leucyl-tRNA(Leu) + 47 L-Lysine-tRNA (Lys) + 11 L-Methionyl-tRNA (Met) + 20 L-Phenylalanyl-tRNA(Phe) + 21 L-Prolyl-tRNA(Pro) + 36 L-Seryl-tRNA(Ser) + 32 L-Threonyl-tRNA(Thr) + 11 L-Tryptophanyl-tRNA(Trp) + 26 L-Valyl-tRNA(Val) + 39 L-Aspartyl-tRNA(Asp) + 38 L-Glutamyl-tRNA(Glu) → 2202 H+ + 2202 Phosphate + 1101 ADP + 1101 GDP + 22 tRNA(Tyr) + 57 tRNA(Ala) + 20 tRNA(Arg) + 13 tRNA(Asn) + 3 tRNA(Cys) + 30 tRNA(Gln) + 35 tRNA(Gly) + 14 tRNA(His) + 32 tRNA(Ile) + 43 tRNA(Leu) + 47 tRNA(Lys) + 11 tRNA(Met) + 20 tRNA(Phe) + 21 tRNA(Pro) + 36 tRNA(Ser) + 32 tRNA(Thr) + 11 tRNA(Trp) + 26 tRNA(Val) + 39 tRNA(Asp) + 38 tRNA (Glu) + PAS_chr1-4_0338_peptide  (cytoplasm)

15383. r_PAS_chr1-4_0359_peptide_translation
   458 H2O + 229 ATP + 229 GTP + 5 L-Tyrosyl-tRNA(Tyr) + 2 L-Alanyl-tRNA(Ala) + 8 L-Arginyl-tRNA(Arg) + 9 L-Asparaginyl-tRNA(Asn) + 7 L-Cysteinyl-tRNA(Cys) + 5 L-Glutaminyl-tRNA(Gln) + 3 Glycyl-tRNA(Gly) + 2 L-Histidyl-tRNA(His) + 4 L-Isoleucyl-tRNA(Ile) + 9 L-Leucyl-tRNA(Leu) + 7 L-Lysine-tRNA (Lys) + 4 L-Methionyl-tRNA (Met) + 4 L-Phenylalanyl-tRNA(Phe) + 5 L-Prolyl-tRNA(Pro) + 7 L-Seryl-tRNA(Ser) + 8 L-Threonyl-tRNA(Thr) + 5 L-Valyl-tRNA(Val) + 10 L-Aspartyl-tRNA(Asp) + 10 L-Glutamyl-tRNA(Glu) → 458 H+ + 458 Phosphate + 229 ADP + 229 GDP + 5 tRNA(Tyr) + 2 tRNA(Ala) + 8 tRNA(Arg) + 9 tRNA(Asn) + 7 tRNA(Cys) + 5 tRNA(Gln) + 3 tRNA(Gly) + 2 tRNA(His) + 4 tRNA(Ile) + 9 tRNA(Leu) + 7 tRNA(Lys) + 4 tRNA(Met) + 4 tRNA(Phe) + 5 tRNA(Pro) + 7 tRNA(Ser) + 8 tRNA(Thr) + 5 tRNA(Val) + 10 tRNA(Asp) + 10 tRNA (Glu) + PAS_chr1-4_0359_peptide  (cytoplasm)

15384. r_PAS_chr1-4_0367_peptide_translation
   1542 H2O + 771 ATP + 771 GTP + 23 L-Tyrosyl-tRNA(Tyr) + 21 L-Alanyl-tRNA(Ala) + 15 L-Arginyl-tRNA(Arg) + 15 L-Asparaginyl-tRNA(Asn) + 5 L-Cysteinyl-tRNA(Cys) + 10 L-Glutaminyl-tRNA(Gln) + 22 Glycyl-tRNA(Gly) + 19 L-Histidyl-tRNA(His) + 25 L-Isoleucyl-tRNA(Ile) + 44 L-Leucyl-tRNA(Leu) + 22 L-Lysine-tRNA (Lys) + 11 L-Methionyl-tRNA (Met) + 25 L-Phenylalanyl-tRNA(Phe) + 17 L-Prolyl-tRNA(Pro) + 21 L-Seryl-tRNA(Ser) + 22 L-Threonyl-tRNA(Thr) + 11 L-Tryptophanyl-tRNA(Trp) + 22 L-Valyl-tRNA(Val) + 20 L-Aspartyl-tRNA(Asp) + 15 L-Glutamyl-tRNA(Glu) → 1542 H+ + 1542 Phosphate + 771 ADP + 771 GDP + 23 tRNA(Tyr) + 21 tRNA(Ala) + 15 tRNA(Arg) + 15 tRNA(Asn) + 5 tRNA(Cys) + 10 tRNA(Gln) + 22 tRNA(Gly) + 19 tRNA(His) + 25 tRNA(Ile) + 44 tRNA(Leu) + 22 tRNA(Lys) + 11 tRNA(Met) + 25 tRNA(Phe) + 17 tRNA(Pro) + 21 tRNA(Ser) + 22 tRNA(Thr) + 11 tRNA(Trp) + 22 tRNA(Val) + 20 tRNA(Asp) + 15 tRNA (Glu) + PAS_chr1-4_0367_peptide  (cytoplasm)

15385. r_PAS_chr1-4_0371_peptide_translation
   542 H2O + 271 ATP + 271 GTP + 5 L-Tyrosyl-tRNA(Tyr) + 9 L-Alanyl-tRNA(Ala) + 5 L-Arginyl-tRNA(Arg) + 6 L-Asparaginyl-tRNA(Asn) + 5 L-Glutaminyl-tRNA(Gln) + 6 Glycyl-tRNA(Gly) + L-Histidyl-tRNA(His) + 11 L-Isoleucyl-tRNA(Ile) + 15 L-Leucyl-tRNA(Leu) + 14 L-Lysine-tRNA (Lys) + 3 L-Methionyl-tRNA (Met) + 4 L-Phenylalanyl-tRNA(Phe) + 6 L-Prolyl-tRNA(Pro) + 4 L-Seryl-tRNA(Ser) + 9 L-Threonyl-tRNA(Thr) + 3 L-Tryptophanyl-tRNA(Trp) + 5 L-Valyl-tRNA(Val) + 5 L-Aspartyl-tRNA(Asp) + 19 L-Glutamyl-tRNA(Glu) → 542 H+ + 542 Phosphate + 271 ADP + 271 GDP + 5 tRNA(Tyr) + 9 tRNA(Ala) + 5 tRNA(Arg) + 6 tRNA(Asn) + 5 tRNA(Gln) + 6 tRNA(Gly) + tRNA(His) + 11 tRNA(Ile) + 15 tRNA(Leu) + 14 tRNA(Lys) + 3 tRNA(Met) + 4 tRNA(Phe) + 6 tRNA(Pro) + 4 tRNA(Ser) + 9 tRNA(Thr) + 3 tRNA(Trp) + 5 tRNA(Val) + 5 tRNA(Asp) + 19 tRNA (Glu) + PAS_chr1-4_0371_peptide  (cytoplasm)

15386. r_PAS_chr1-4_0380_peptide_translation
   4066 H2O + 2033 ATP + 2033 GTP + 32 L-Tyrosyl-tRNA(Tyr) + 59 L-Alanyl-tRNA(Ala) + 47 L-Arginyl-tRNA(Arg) + 69 L-Asparaginyl-tRNA(Asn) + 11 L-Cysteinyl-tRNA(Cys) + 60 L-Glutaminyl-tRNA(Gln) + 42 Glycyl-tRNA(Gly) + 29 L-Histidyl-tRNA(His) + 57 L-Isoleucyl-tRNA(Ile) + 115 L-Leucyl-tRNA(Leu) + 64 L-Lysine-tRNA (Lys) + 25 L-Methionyl-tRNA (Met) + 41 L-Phenylalanyl-tRNA(Phe) + 34 L-Prolyl-tRNA(Pro) + 107 L-Seryl-tRNA(Ser) + 47 L-Threonyl-tRNA(Thr) + 5 L-Tryptophanyl-tRNA(Trp) + 56 L-Valyl-tRNA(Val) + 53 L-Aspartyl-tRNA(Asp) + 63 L-Glutamyl-tRNA(Glu) → 4066 H+ + 4066 Phosphate + 2033 ADP + 2033 GDP + 32 tRNA(Tyr) + 59 tRNA(Ala) + 47 tRNA(Arg) + 69 tRNA(Asn) + 11 tRNA(Cys) + 60 tRNA(Gln) + 42 tRNA(Gly) + 29 tRNA(His) + 57 tRNA(Ile) + 115 tRNA(Leu) + 64 tRNA(Lys) + 25 tRNA(Met) + 41 tRNA(Phe) + 34 tRNA(Pro) + 107 tRNA(Ser) + 47 tRNA(Thr) + 5 tRNA(Trp) + 56 tRNA(Val) + 53 tRNA(Asp) + 63 tRNA (Glu) + PAS_chr1-4_0380_peptide  (cytoplasm)

15387. r_PAS_chr1-4_0381_peptide_translation
   4030 H2O + 2015 ATP + 2015 GTP + 36 L-Tyrosyl-tRNA(Tyr) + 52 L-Alanyl-tRNA(Ala) + 31 L-Arginyl-tRNA(Arg) + 62 L-Asparaginyl-tRNA(Asn) + 15 L-Cysteinyl-tRNA(Cys) + 33 L-Glutaminyl-tRNA(Gln) + 60 Glycyl-tRNA(Gly) + 24 L-Histidyl-tRNA(His) + 101 L-Isoleucyl-tRNA(Ile) + 128 L-Leucyl-tRNA(Leu) + 41 L-Lysine-tRNA (Lys) + 29 L-Methionyl-tRNA (Met) + 63 L-Phenylalanyl-tRNA(Phe) + 38 L-Prolyl-tRNA(Pro) + 74 L-Seryl-tRNA(Ser) + 62 L-Threonyl-tRNA(Thr) + 18 L-Tryptophanyl-tRNA(Trp) + 58 L-Valyl-tRNA(Val) + 44 L-Aspartyl-tRNA(Asp) + 38 L-Glutamyl-tRNA(Glu) → 4030 H+ + 4030 Phosphate + 2015 ADP + 2015 GDP + 36 tRNA(Tyr) + 52 tRNA(Ala) + 31 tRNA(Arg) + 62 tRNA(Asn) + 15 tRNA(Cys) + 33 tRNA(Gln) + 60 tRNA(Gly) + 24 tRNA(His) + 101 tRNA(Ile) + 128 tRNA(Leu) + 41 tRNA(Lys) + 29 tRNA(Met) + 63 tRNA(Phe) + 38 tRNA(Pro) + 74 tRNA(Ser) + 62 tRNA(Thr) + 18 tRNA(Trp) + 58 tRNA(Val) + 44 tRNA(Asp) + 38 tRNA (Glu) + PAS_chr1-4_0381_peptide  (cytoplasm)

15388. r_PAS_chr1-4_0390_peptide_translation
   2294 H2O + 1147 ATP + 1147 GTP + 29 L-Tyrosyl-tRNA(Tyr) + 22 L-Alanyl-tRNA(Ala) + 27 L-Arginyl-tRNA(Arg) + 29 L-Asparaginyl-tRNA(Asn) + 6 L-Cysteinyl-tRNA(Cys) + 19 L-Glutaminyl-tRNA(Gln) + 30 Glycyl-tRNA(Gly) + 16 L-Histidyl-tRNA(His) + 35 L-Isoleucyl-tRNA(Ile) + 56 L-Leucyl-tRNA(Leu) + 47 L-Lysine-tRNA (Lys) + 10 L-Methionyl-tRNA (Met) + 18 L-Phenylalanyl-tRNA(Phe) + 19 L-Prolyl-tRNA(Pro) + 47 L-Seryl-tRNA(Ser) + 42 L-Threonyl-tRNA(Thr) + 9 L-Tryptophanyl-tRNA(Trp) + 36 L-Valyl-tRNA(Val) + 32 L-Aspartyl-tRNA(Asp) + 44 L-Glutamyl-tRNA(Glu) → 2294 H+ + 2294 Phosphate + 1147 ADP + 1147 GDP + 29 tRNA(Tyr) + 22 tRNA(Ala) + 27 tRNA(Arg) + 29 tRNA(Asn) + 6 tRNA(Cys) + 19 tRNA(Gln) + 30 tRNA(Gly) + 16 tRNA(His) + 35 tRNA(Ile) + 56 tRNA(Leu) + 47 tRNA(Lys) + 10 tRNA(Met) + 18 tRNA(Phe) + 19 tRNA(Pro) + 47 tRNA(Ser) + 42 tRNA(Thr) + 9 tRNA(Trp) + 36 tRNA(Val) + 32 tRNA(Asp) + 44 tRNA (Glu) + PAS_chr1-4_0390_peptide  (cytoplasm)

15389. r_PAS_chr1-4_0392_peptide_translation
   906 H2O + 453 ATP + 453 GTP + L-Tyrosyl-tRNA(Tyr) + 13 L-Alanyl-tRNA(Ala) + 10 L-Arginyl-tRNA(Arg) + 3 L-Asparaginyl-tRNA(Asn) + 3 L-Cysteinyl-tRNA(Cys) + 15 L-Glutaminyl-tRNA(Gln) + 17 Glycyl-tRNA(Gly) + 4 L-Histidyl-tRNA(His) + 20 L-Isoleucyl-tRNA(Ile) + 27 L-Leucyl-tRNA(Leu) + 10 L-Lysine-tRNA (Lys) + 4 L-Methionyl-tRNA (Met) + 11 L-Phenylalanyl-tRNA(Phe) + 11 L-Prolyl-tRNA(Pro) + 19 L-Seryl-tRNA(Ser) + 13 L-Threonyl-tRNA(Thr) + 3 L-Tryptophanyl-tRNA(Trp) + 16 L-Valyl-tRNA(Val) + 11 L-Aspartyl-tRNA(Asp) + 15 L-Glutamyl-tRNA(Glu) → 906 H+ + 906 Phosphate + 453 ADP + 453 GDP + tRNA(Tyr) + 13 tRNA(Ala) + 10 tRNA(Arg) + 3 tRNA(Asn) + 3 tRNA(Cys) + 15 tRNA(Gln) + 17 tRNA(Gly) + 4 tRNA(His) + 20 tRNA(Ile) + 27 tRNA(Leu) + 10 tRNA(Lys) + 4 tRNA(Met) + 11 tRNA(Phe) + 11 tRNA(Pro) + 19 tRNA(Ser) + 13 tRNA(Thr) + 3 tRNA(Trp) + 16 tRNA(Val) + 11 tRNA(Asp) + 15 tRNA (Glu) + PAS_chr1-4_0392_peptide  (cytoplasm)

15390. r_PAS_chr1-4_0393_peptide_translation
   1190 H2O + 595 ATP + 595 GTP + 5 L-Tyrosyl-tRNA(Tyr) + 33 L-Alanyl-tRNA(Ala) + 11 L-Arginyl-tRNA(Arg) + 7 L-Asparaginyl-tRNA(Asn) + 7 L-Cysteinyl-tRNA(Cys) + 7 L-Glutaminyl-tRNA(Gln) + 25 Glycyl-tRNA(Gly) + 5 L-Histidyl-tRNA(His) + 20 L-Isoleucyl-tRNA(Ile) + 24 L-Leucyl-tRNA(Leu) + 24 L-Lysine-tRNA (Lys) + 11 L-Methionyl-tRNA (Met) + 12 L-Phenylalanyl-tRNA(Phe) + 10 L-Prolyl-tRNA(Pro) + 15 L-Seryl-tRNA(Ser) + 11 L-Threonyl-tRNA(Thr) + L-Tryptophanyl-tRNA(Trp) + 27 L-Valyl-tRNA(Val) + 17 L-Aspartyl-tRNA(Asp) + 25 L-Glutamyl-tRNA(Glu) → 1190 H+ + 1190 Phosphate + 595 ADP + 595 GDP + 5 tRNA(Tyr) + 33 tRNA(Ala) + 11 tRNA(Arg) + 7 tRNA(Asn) + 7 tRNA(Cys) + 7 tRNA(Gln) + 25 tRNA(Gly) + 5 tRNA(His) + 20 tRNA(Ile) + 24 tRNA(Leu) + 24 tRNA(Lys) + 11 tRNA(Met) + 12 tRNA(Phe) + 10 tRNA(Pro) + 15 tRNA(Ser) + 11 tRNA(Thr) + tRNA(Trp) + 27 tRNA(Val) + 17 tRNA(Asp) + 25 tRNA (Glu) + PAS_chr1-4_0393_peptide  (cytoplasm)

15391. r_PAS_chr1-4_0394_peptide_translation
   1982 H2O + 991 ATP + 991 GTP + 15 L-Tyrosyl-tRNA(Tyr) + 50 L-Alanyl-tRNA(Ala) + 11 L-Arginyl-tRNA(Arg) + 20 L-Asparaginyl-tRNA(Asn) + 13 L-Cysteinyl-tRNA(Cys) + 11 L-Glutaminyl-tRNA(Gln) + 59 Glycyl-tRNA(Gly) + 6 L-Histidyl-tRNA(His) + 18 L-Isoleucyl-tRNA(Ile) + 50 L-Leucyl-tRNA(Leu) + 14 L-Lysine-tRNA (Lys) + 19 L-Methionyl-tRNA (Met) + 33 L-Phenylalanyl-tRNA(Phe) + 22 L-Prolyl-tRNA(Pro) + 33 L-Seryl-tRNA(Ser) + 28 L-Threonyl-tRNA(Thr) + 16 L-Tryptophanyl-tRNA(Trp) + 41 L-Valyl-tRNA(Val) + 22 L-Aspartyl-tRNA(Asp) + 14 L-Glutamyl-tRNA(Glu) → 1982 H+ + 1982 Phosphate + 991 ADP + 991 GDP + 15 tRNA(Tyr) + 50 tRNA(Ala) + 11 tRNA(Arg) + 20 tRNA(Asn) + 13 tRNA(Cys) + 11 tRNA(Gln) + 59 tRNA(Gly) + 6 tRNA(His) + 18 tRNA(Ile) + 50 tRNA(Leu) + 14 tRNA(Lys) + 19 tRNA(Met) + 33 tRNA(Phe) + 22 tRNA(Pro) + 33 tRNA(Ser) + 28 tRNA(Thr) + 16 tRNA(Trp) + 41 tRNA(Val) + 22 tRNA(Asp) + 14 tRNA (Glu) + PAS_chr1-4_0394_peptide  (cytoplasm)

15392. r_PAS_chr1-4_0417_peptide_translation
   2202 H2O + 1101 ATP + 1101 GTP + 22 L-Tyrosyl-tRNA(Tyr) + 32 L-Alanyl-tRNA(Ala) + 23 L-Arginyl-tRNA(Arg) + 22 L-Asparaginyl-tRNA(Asn) + 3 L-Cysteinyl-tRNA(Cys) + 14 L-Glutaminyl-tRNA(Gln) + 30 Glycyl-tRNA(Gly) + 9 L-Histidyl-tRNA(His) + 45 L-Isoleucyl-tRNA(Ile) + 49 L-Leucyl-tRNA(Leu) + 48 L-Lysine-tRNA (Lys) + 11 L-Methionyl-tRNA (Met) + 33 L-Phenylalanyl-tRNA(Phe) + 25 L-Prolyl-tRNA(Pro) + 39 L-Seryl-tRNA(Ser) + 26 L-Threonyl-tRNA(Thr) + 10 L-Tryptophanyl-tRNA(Trp) + 40 L-Valyl-tRNA(Val) + 36 L-Aspartyl-tRNA(Asp) + 33 L-Glutamyl-tRNA(Glu) → 2202 H+ + 2202 Phosphate + 1101 ADP + 1101 GDP + 22 tRNA(Tyr) + 32 tRNA(Ala) + 23 tRNA(Arg) + 22 tRNA(Asn) + 3 tRNA(Cys) + 14 tRNA(Gln) + 30 tRNA(Gly) + 9 tRNA(His) + 45 tRNA(Ile) + 49 tRNA(Leu) + 48 tRNA(Lys) + 11 tRNA(Met) + 33 tRNA(Phe) + 25 tRNA(Pro) + 39 tRNA(Ser) + 26 tRNA(Thr) + 10 tRNA(Trp) + 40 tRNA(Val) + 36 tRNA(Asp) + 33 tRNA (Glu) + PAS_chr1-4_0417_peptide  (cytoplasm)

15393. r_PAS_chr1-4_0420_peptide_translation
   1182 H2O + 591 ATP + 591 GTP + 11 L-Tyrosyl-tRNA(Tyr) + 27 L-Alanyl-tRNA(Ala) + 15 L-Arginyl-tRNA(Arg) + 7 L-Asparaginyl-tRNA(Asn) + 2 L-Cysteinyl-tRNA(Cys) + 18 L-Glutaminyl-tRNA(Gln) + 31 Glycyl-tRNA(Gly) + 5 L-Histidyl-tRNA(His) + 15 L-Isoleucyl-tRNA(Ile) + 35 L-Leucyl-tRNA(Leu) + 15 L-Lysine-tRNA (Lys) + 4 L-Methionyl-tRNA (Met) + 14 L-Phenylalanyl-tRNA(Phe) + 11 L-Prolyl-tRNA(Pro) + 16 L-Seryl-tRNA(Ser) + 22 L-Threonyl-tRNA(Thr) + 7 L-Tryptophanyl-tRNA(Trp) + 20 L-Valyl-tRNA(Val) + 8 L-Aspartyl-tRNA(Asp) + 12 L-Glutamyl-tRNA(Glu) → 1182 H+ + 1182 Phosphate + 591 ADP + 591 GDP + 11 tRNA(Tyr) + 27 tRNA(Ala) + 15 tRNA(Arg) + 7 tRNA(Asn) + 2 tRNA(Cys) + 18 tRNA(Gln) + 31 tRNA(Gly) + 5 tRNA(His) + 15 tRNA(Ile) + 35 tRNA(Leu) + 15 tRNA(Lys) + 4 tRNA(Met) + 14 tRNA(Phe) + 11 tRNA(Pro) + 16 tRNA(Ser) + 22 tRNA(Thr) + 7 tRNA(Trp) + 20 tRNA(Val) + 8 tRNA(Asp) + 12 tRNA (Glu) + PAS_chr1-4_0420_peptide  (cytoplasm)

15394. r_PAS_chr1-4_0421_peptide_translation
   1786 H2O + 893 ATP + 893 GTP + 10 L-Tyrosyl-tRNA(Tyr) + 37 L-Alanyl-tRNA(Ala) + 20 L-Arginyl-tRNA(Arg) + 24 L-Asparaginyl-tRNA(Asn) + 9 L-Cysteinyl-tRNA(Cys) + 17 L-Glutaminyl-tRNA(Gln) + 27 Glycyl-tRNA(Gly) + 13 L-Histidyl-tRNA(His) + 36 L-Isoleucyl-tRNA(Ile) + 32 L-Leucyl-tRNA(Leu) + 27 L-Lysine-tRNA (Lys) + 8 L-Methionyl-tRNA (Met) + 20 L-Phenylalanyl-tRNA(Phe) + 16 L-Prolyl-tRNA(Pro) + 31 L-Seryl-tRNA(Ser) + 28 L-Threonyl-tRNA(Thr) + L-Tryptophanyl-tRNA(Trp) + 32 L-Valyl-tRNA(Val) + 34 L-Aspartyl-tRNA(Asp) + 24 L-Glutamyl-tRNA(Glu) → 1786 H+ + 1786 Phosphate + 893 ADP + 893 GDP + 10 tRNA(Tyr) + 37 tRNA(Ala) + 20 tRNA(Arg) + 24 tRNA(Asn) + 9 tRNA(Cys) + 17 tRNA(Gln) + 27 tRNA(Gly) + 13 tRNA(His) + 36 tRNA(Ile) + 32 tRNA(Leu) + 27 tRNA(Lys) + 8 tRNA(Met) + 20 tRNA(Phe) + 16 tRNA(Pro) + 31 tRNA(Ser) + 28 tRNA(Thr) + tRNA(Trp) + 32 tRNA(Val) + 34 tRNA(Asp) + 24 tRNA (Glu) + PAS_chr1-4_0421_peptide  (cytoplasm)